Terpenoid backbone biosynthesis in Plasmodium vivax
Subsystem of Plasmodium vivax Sal-1_GCF_000002415.2.seed (wupeng1998/PEAR), a genome-scale metabolic model of Plasmodium vivax. It holds 11 reactions and 2 genes.
The model file names no subsystems; reactions are grouped by the subsystem or pathway that their identifiers have in BiGG, VMH, KEGG or MetaCyc, so a group may be only a fragment of its pathway.

- NADP + 2-C-methyl-D-erythritol4-phosphate <=> NADPH + H+ + 1-deoxy-D-xylulose5-phosphate in the cytosol. 1-Deoxy-D-xylulose-5-phosphate isomeroreductase (EC 1.1.1.267), encoded by XP_001615715.1.
- CTP + 2-C-methyl-D-erythritol4-phosphate => PPi + 4--cytidine5-diphospho-2-C-methyl-D-erythritol in the cytosol. CTP: 2-C-Methyl-D-erythritol 4-phosphate cytidylyltransferase (EC 2.7.7.60), no gene assigned.
- 4--cytidine5-diphospho-2-C-methyl-D-erythritol + ATP => ADP + H+ + 2-phospho-4--cytidine5-diphospho-2-C-methyl-D-erythritol in the cytosol. ATP:4-(Cytidine 5'-diphospho)-2-C-methyl-D-erythritol 2-phosphotransferase (EC 2.7.1.148), no gene assigned.
- 2-phospho-4--cytidine5-diphospho-2-C-methyl-D-erythritol => CMP + 2-C-methyl-D-erythritol2-4-cyclodiphosphate in the cytosol. 2-Phospho-4-(cytidine 5'-diphospho)-2-C-methyl-D-erythritol CMP-lyase (cyclizing) (EC 4.6.1.12), no gene assigned.
- 2 H+ + 2-C-methyl-D-erythritol2-4-cyclodiphosphate + 2 Reducedferredoxin => H2O + 1-Hydroxy-2-methyl-2-butenyl 4-diphosphate + 2 Oxidizedferredoxin in the cytosol. (E)-4-hydroxy-3-methylbut-2-en-1-yl-diphosphate:oxidized ferredoxinoxidoreductase (hydrating) (EC 1.17.7.1), no gene assigned.
- NADH + H+ + 1-Hydroxy-2-methyl-2-butenyl 4-diphosphate => H2O + NAD + DMAPP in the cytosol. 1-hydroxy-2-methyl-2-(E)-butenyl 4-diphosphate reductase (dmpp) (EC 1.17.1.2), encoded by XP_001613582.1.
- Isopentenyldiphosphate + DMAPP => Geranyldiphosphate + PPi + H+ in the cytosol. Dimethylallyl-diphosphate:isopentenyl-diphosphate (EC 2.5.1.1), no gene assigned.
- Isopentenyldiphosphate + Geranyldiphosphate => PPi + H+ + Farnesyldiphosphate in the cytosol. Geranyl-diphosphate:isopentenyl-diphosphate geranyltrans-transferase (EC 2.5.1.10), no gene assigned.
- 5 Isopentenyldiphosphate + Farnesyldiphosphate => 5 PPi + 5 H+ + Farnesylfarnesylgeraniol in the cytosol. (2E,6E)-farnesyl-diphosphate:isopentenyl-diphosphate farnesyltranstransferase (adding 5 isopentenyl units) (EC 2.5.1.90), no gene assigned.
- NADPH + H+ + 1-Hydroxy-2-methyl-2-butenyl 4-diphosphate => H2O + NADP + Isopentenyldiphosphate in the cytosol. isopentenyl-diphosphate:NAD(P)+ oxidoreductase (EC 1.17.1.2), encoded by XP_001613582.1.
- 7 Isopentenyldiphosphate + trans,trans,cis-Geranylgeranyl diphosphate => 7 PPi + 7 H+ + Bactoprenyl diphosphate in the cytosol. (2E,6E)-farnesyl-diphosphate:isopentenyl-diphosphate cistransferase (adding 8 isopentenyl units) (EC 2.5.1.31), no gene assigned.

Genes: XP_001615715.1, XP_001613582.1